Pentose phosphate pathway in Bacillus thuringiensis serovar berliner ATCC 10792
Subsystem of AGORA2 Bacillus thuringiensis serovar berliner ATCC 10792, a genome-scale metabolic model of Bacillus thuringiensis serovar berliner ATCC 10792, version 2.01. It holds 21 reactions and 21 genes.

- ATP + 2-deoxy-D-ribose → 2-deoxy-D-ribose 5-phosphate(2-) + ADP + proton in the cytosol. Deoxyribokinase (EC 2.7.1.15), encoded by rbsK.
- 2-deoxy-D-ribose 5-phosphate(2-) ⇌ Acetaldehyde + Glyceraldehyde 3-phosphate in the cytosol. 2-Deoxy-D-ribose-5-phosphate acetaldehyde-lyase (EC 4.1.2.4), encoded by deoC.
- Glyceraldehyde 3-phosphate + Sedoheptulose 7-phosphate ⇌ D-Erythrose 4-phosphate + D-Fructose 6-phosphate in the cytosol. Transaldolase (EC 2.2.1.2), encoded by 527031.3.2107_41.peg or 527031.3.4997_41.peg.
- Sedoheptulose 1,7-bisphosphate ⇌ Dihydroxyacetone phosphate + D-Erythrose 4-phosphate in the cytosol. Sedoheptulose 1,7-bisphosphate D-glyceraldehyde-3-phosphate-lyase (EC 4.1.2.13), encoded by BTHUR0008_RS25410.
- D-Erythrose 4-phosphate + D-xylulose 5-phosphate(2-) ⇌ D-Fructose 6-phosphate + Glyceraldehyde 3-phosphate in the cytosol. Transketolase (EC 2.2.1.1), encoded by 527031.3.4995_42.peg or 527031.3.5300_42.peg.
- alpha-D-Ribose 5-phosphate + D-xylulose 5-phosphate(2-) ⇌ Glyceraldehyde 3-phosphate + Sedoheptulose 7-phosphate in the cytosol. Transketolase (EC 2.2.1.1), encoded by 527031.3.4995_42.peg or 527031.3.5300_42.peg.
- ATP + Sedoheptulose 7-phosphate → ADP + proton + Sedoheptulose 1,7-bisphosphate in the cytosol. ATPSedoheptulose 7-phosphate 1-phosphotransferase (EC 2.7.1.11), encoded by pfkA.
- 2-Deoxy-D-ribose 1-phosphate ⇌ 2-deoxy-D-ribose 5-phosphate(2-) in the cytosol. 2-Deoxy-D-Ribose 1-Phosphate 1, 5-Phosphomutase Ec:5.4.2.7, encoded by deoB.
- beta-D-glucose 6-phosphate + Nicotinamide adenine dinucleotide phosphate ⇌ 6-phospho-D-glucono-1,5-lactone + proton + Nicotinamide adenine dinucleotide phosphate - reduced in the cytosol. beta-D-Glucose-6-phosphateNADP+ 1-oxoreductase (EC 1.1.1.49), encoded by 527031.3.4994_46.peg.
- 6-phospho-D-glucono-1,5-lactone + Water → 6-Phospho-D-gluconate + proton in the cytosol. 6-Phosphogluconolactonase (EC 3.1.1.31), encoded by 527031.3.5000_32.peg.
- 6-Phospho-D-gluconate + Nicotinamide adenine dinucleotide phosphate → Carbon dioxide + Nicotinamide adenine dinucleotide phosphate - reduced + D-ribulose 5-phosphate(2-) in the cytosol. Phosphogluconate Dehydrogenase (EC 1.1.1.351, 1.1.1.44), encoded by 527031.3.3890_18.peg or 527031.3.4996_18.peg.
- D-ribulose 5-phosphate(2-) ⇌ D-xylulose 5-phosphate(2-) in the cytosol. Ribulose 5-Phosphate 3-Epimerase (EC 5.1.3.1), encoded by rpe.
- alpha-D-Ribose 5-phosphate ⇌ D-ribulose 5-phosphate(2-) in the cytosol. Ribose-5-Phosphate Isomerase (EC 5.3.1.6), encoded by 527031.3.4332_39.peg.
- D-Glucose 6-phosphate + Nicotinamide adenine dinucleotide phosphate → 6-phospho-D-glucono-1,5-lactone + proton + Nicotinamide adenine dinucleotide phosphate - reduced in the cytosol. glucose 6-phosphate dehydrogenase, encoded by 527031.3.4994_46.peg.
- beta D-glucose + Nicotinamide adenine dinucleotide ⇌ Gluconolactone + proton + Nicotinamide adenine dinucleotide - reduced in the cytosol. beta-D-Glucose:NAD+ 1-oxoreductase (EC 1.1.1.47), encoded by 527031.3.56_16.peg or 527031.3.5708_16.peg.
- Gluconolactone + Water ⇌ D-gluconate + proton in the cytosol. D-Glucono-1,5-lactone lactonohydrolase (EC 3.1.1.17), encoded by BTHUR0008_RS11925 or BTHUR0008_RS27515.
- ATP + D-gluconate → 6-Phospho-D-gluconate + ADP + proton in the cytosol. gluconokinase (EC 2.7.1.12), encoded by gntK or gntK.
- beta D-glucose + Nicotinamide adenine dinucleotide phosphate ⇌ Gluconolactone + proton + Nicotinamide adenine dinucleotide phosphate - reduced in the cytosol. beta-D-Glucose:NADP+ 1-oxoreductase (EC 1.1.1.47), encoded by 527031.3.56_16.peg or 527031.3.5708_16.peg.
- alpha-D-Ribose 1-phosphate ⇌ alpha-D-Ribose 5-phosphate in the cytosol. Phosphopentomutase (EC 5.4.2.-, 5.4.2.2, 5.4.2.7), encoded by deoB.
- ATP + alpha-D-Ribose 5-phosphate ⇌ AMP + proton + 5-Phospho-alpha-D-ribose 1-diphosphate in the cytosol. Phosphoribosylpyrophosphate Synthetase (EC 2.7.6.1), encoded by BTHUR0008_RS00200.
- ATP + D-ribose → ADP + proton + alpha-D-Ribose 5-phosphate in the cytosol. Ribokinase (EC 2.7.1.15), encoded by rbsK.

Genes: rbsK, deoC, BTHUR0008_RS25410, BTHUR0008_RS11925, BTHUR0008_RS27515, 527031.3.4994_46.peg, 527031.3.3890_18.peg, 527031.3.4996_18.peg, gntK, 527031.3.56_16.peg, 527031.3.5708_16.peg, pfkA, 527031.3.5000_32.peg, deoB, BTHUR0008_RS00200, rpe, 527031.3.4332_39.peg, 527031.3.2107_41.peg, 527031.3.4997_41.peg, 527031.3.4995_42.peg, 527031.3.5300_42.peg